Cardiolipin Biosynthesis CL(16:1(9Z)/18:1(9Z)/20:0/20:3(8Z,11Z,14Z)) (SMP0084134, PW085152)

Organism: Caenorhabditis elegans
Category: Metabolite Pathway / Metabolic

Description:
Cardiolipin (CL) is an important component of the inner mitochondrial membrane where it constitutes about 20% of the total lipid composition. It is essential for the optimal function of numerous enzymes that are involved in mitochondrial energy metabolism (Wikipedia). Cardiolipin biosynthesis occurs mainly in the mitochondria, but there also exists an alternative synthesis route for CDP-diacylglycerol that takes place in the endoplasmic reticulum. This second route may supplement this pathway. All membrane-localized enzymes are coloured dark green in the image. First, dihydroxyacetone phosphate (or glycerone phosphate) from glycolysis is used by the cytosolic enzyme glycerol-3-phosphate dehydrogenase [NAD(+)] to synthesize sn-glycerol 3-phosphate. Second, the mitochondrial outer membrane enzyme glycerol-3-phosphate acyltransferase esterifies an acyl-group to the sn-1 position of sn-glycerol 3-phosphate to form 1-acyl-sn-glycerol 3-phosphate (lysophosphatidic acid or LPA). Third, the enzyme 1-acyl-sn-glycerol-3-phosphate acyltransferase converts LPA into phosphatidic acid (PA or 1,2-diacyl-sn-glycerol 3-phosphate) by esterifying an acyl-group to the sn-2 position of the glycerol backbone. PA is then transferred to the inner mitochondrial membrane to continue cardiolipin synthesis. Fourth, magnesium-dependent phosphatidate cytidylyltransferase catalyzes the conversion of PA into CDP-diacylglycerol. Fifth, CDP-diacylglycerol--glycerol-3-phosphate 3-phosphatidyltransferase synthesizes phosphatidylglycerophosphate (PGP). Sixth, phosphatidylglycerophosphatase and protein-tyrosine phosphatase dephosphorylates PGP to form phosphatidylglycerol (PG). Last, cardiolipin synthase catalyzes the synthesis of cardiolipin by transferring a phosphatidyl group from a second CDP-diacylglycerol to PG.

Proteins:
Probable glycerol-3-phosphate dehydrogenase 2 (gpdh-2, P34517); Probable cardiolipin synthase (CMP-forming) (crls-1, O01916); Uncharacterized protein (F13D11.3, Q19388); CDP-diacylglycerol--glycerol-3-phosphate 3-phosphatidyltransferase (pgs-1, Q9BL79); Phosphatidate cytidylyltransferase (cdgs-1, P53439); Putative 1-acyl-sn-glycerol-3-phosphate acyltransferase acl-1 (acl-1, Q93841); Probable glycerol-3-phosphate acyltransferase, mitochondrial (acl-6, Q22949)

Metabolites:
CDP-DG(16:1(9Z)/18:1(9Z)); CDP-DG(20:0/20:3(8Z,11Z,14Z)); CL(16:1(9Z)/18:1(9Z)/20:0/20:3(8Z,11Z,14Z)); Coenzyme A; Cytidine monophosphate; Cytidine triphosphate; Dihydroxyacetone phosphate; Glycerol 3-phosphate; Hydrogen Ion; LPA(16:1(9Z)/0:0); NAD; NADH; Oleoyl-CoA; PA(16:1(9Z)/18:1(9Z)); PG(16:1(9Z)/18:1(9Z)); PGP(16:1(9Z)/18:1(9Z)); Palmitoleyl-CoA; Phosphate; Pyrophosphate; Water

Steps:
1. NADH + Dihydroxyacetone phosphate + Hydrogen Ion => NAD + Glycerol 3-phosphate; catalyst: Glycerol-3-phosphate dehydrogenase [NAD(+)], cytoplasmic (gpdh-2)
2. Palmitoleyl-CoA + Glycerol 3-phosphate => Coenzyme A + LPA(16:1(9Z)/0:0); catalyst: Probable glycerol-3-phosphate acyltransferase, mitochondrial (acl-6)
3. LPA(16:1(9Z)/0:0) + Oleoyl-CoA => Coenzyme A + PA(16:1(9Z)/18:1(9Z)); catalyst: Putative 1-acyl-sn-glycerol-3-phosphate acyltransferase acl-1 (acl-1)
4. Transport: PA(16:1(9Z)/18:1(9Z)) [Mitochondrial Outer Membrane] => PA(16:1(9Z)/18:1(9Z)) [Mitochondrial Inner Membrane]
5. PA(16:1(9Z)/18:1(9Z)) + Cytidine triphosphate => Pyrophosphate + CDP-DG(16:1(9Z)/18:1(9Z)); catalyst: Phosphatidate cytidylyltransferase (cdgs-1); EC 2.7.7.41
6. Glycerol 3-phosphate + CDP-DG(16:1(9Z)/18:1(9Z)) => Cytidine monophosphate + PGP(16:1(9Z)/18:1(9Z)); catalyst: CDP-diacylglycerol--glycerol-3-phosphate 3-phosphatidyltransferase (pgs-1); EC 2.7.8.5
7. Water + PGP(16:1(9Z)/18:1(9Z)) => PG(16:1(9Z)/18:1(9Z)) + Phosphate; catalyst: Uncharacterized protein (F13D11.3)
8. PG(16:1(9Z)/18:1(9Z)) + CDP-DG(20:0/20:3(8Z,11Z,14Z)) => Cytidine monophosphate + CL(16:1(9Z)/18:1(9Z)/20:0/20:3(8Z,11Z,14Z)); catalyst: Probable cardiolipin synthase (CMP-forming) (crls-1)

Linked pathways:
Glycolysis via Dihydroxyacetone phosphate

References:
PMID 22409430, PMID 28978773, PMID 26121959, PMID 7906398, PMID 9851916, PMID 24449268